Mergem of CHO translated to metanetx (mergem v1.1.0) (natJimenez/eukaryo_methods): adenine and adenosine salvage III
Organism: an organism or community that the file does not name
4 reactions and 13 genes.

1. purine-nucleoside phosphorylase
   adenosine + phosphate <=> adenine + α-D-ribose-1-phosphate  (cytosol)
   Genes: gp_EGW__ONE____THREE____ONE____FOUR____ONE______FOUR____SIX______ONE__ or gp_EGW__ZERO____ONE____TWO____ONE____SIX______FOUR____SIX______ONE__ or gp_EGV__NINE____FIVE____TWO____ONE____FIVE______FOUR____SIX______ONE__

2. purine-nucleoside phosphorylase
   inosine + phosphate <=> hypoxanthine + α-D-ribose-1-phosphate  (cytosol)
   Genes: gp_EGV__NINE____FIVE____TWO____ONE____FIVE______FOUR____SIX______ONE__ or gp_EGW__ZERO____ONE____TWO____ONE____SIX______FOUR____SIX______ONE__ or gp_EGW__ONE____THREE____ONE____FOUR____ONE______FOUR____SIX______ONE__

3. hypoxanthine phosphoribosyltransferase
   hypoxanthine + 5-phospho-α-D-ribose 1-diphosphate => IMP + diphosphate  (cytosol)
   Genes: gp_EGW__ONE____FOUR____ONE____NINE____FOUR______FOUR____SIX______ONE__ or gp_EGW__ZERO____THREE____THREE____SEVEN____NINE______FOUR____SIX______ONE__

4. adenosine deaminase
   adenosine + H2O + H+ => inosine + ammonium  (cytosol)
   Genes: gp_EGW__ONE____ZERO____THREE____ONE____ONE______FOUR____SIX______ONE__ or gp_EGW__ZERO____TWO____FIVE____TWO____THREE______FOUR____SIX______ONE__ or gp_EGV__NINE____SEVEN____TWO____ONE____SIX______FOUR____SIX______ONE__ or gp_EGV__NINE____EIGHT____TWO____EIGHT____SIX______FOUR____SIX______ONE__ or gp_EGV__NINE____EIGHT____ONE____ONE____ZERO______FOUR____SIX______ONE__ or gp_EGV__NINE____FIVE____ONE____ZERO____ZERO______FOUR____SIX______ONE__ or gp_EGW__ONE____TWO____NINE____SEVEN____SIX______FOUR____SIX______ONE__ or gp_EGV__NINE____EIGHT____ZERO____FOUR____FOUR______FOUR____SIX______ONE__